One subsystem of 76856.6 (emmamglass/PATHGENN), a genome-scale metabolic model of Fusobacterium nucleatum subsp. nucleatum: 3 reactions and 3 genes.
The model file names no subsystems; reactions are grouped by the subsystem or pathway that their identifiers have in BiGG, VMH, KEGG or MetaCyc, so a group may be only a fragment of its pathway.
Identifiers like fhw:RN87_05310 are KEGG genes, often of other species, which seem to stand in for this genome's matching genes.

1. 2,5-dioxopentanoate:NADP+ 5-oxidoreductase, EC 1.2.1.26, 1.2.1.3
   2,5-Dioxopentanoate + H2O + NADP ⇌ NADPH + 2-Oxoglutarate + 2 H+  (cytosol)
   Genes: fhw:RN87_05310

2. GALU, EC 2.7.7.9
   UTP + Glucose-1-phosphate ⇌ PPi + UDP-glucose  (cytosol)
   Genes: fnu:FN1266

3. 2-Dehydro-3-deoxy-D-gluconate:NAD+ 5-oxidoreductase, EC 1.1.1.125, 1.1.1.127
   NAD + 2-keto-3-deoxygluconate ⇌ 2,5-Diketo-3-deoxy-D-gluconate + NADH + H+  (cytosol)
   Genes: seon:BWZ22_10355

Genes: fhw:RN87_05310, fnu:FN1266, seon:BWZ22_10355

Subsystem: Pentose and glucuronate interconversions